EXCHANGE/DEMAND/SINK in an organism or community that the file does not name
Subsystem of reduced_model_S39 (LewisLabUCSD/iCHO3K), a genome-scale metabolic model of an organism or community that the file does not name. It holds 96 reactions and 37 genes.

- atp c10h12n5o13p3 [cytosol] + h2o [cytosol] + riboflavin c17h20n4o6 [cytosol] → H+ [cytosol] + phosphate [cytosol] + adp c10h12n5o10p2 [cytosol] + riboflavin c17h20n4o6 [extracellular space]. release of riboflavin into the portal blood., encoded by Slc52a3 or Slc52a2.
- CoA + atp c10h12n5o13p3 + pristanic acid → diphosphate + amp c10h12n5o7p + pristanoyl-coa; 2,6,10,14-tetramethylpentadecanoyl-coa in the peroxisome. fatty-acid--CoA ligase (n-C19:1), encoded by Slc27a2 or Acsl1.
- trans-2-methylbut-2-enoyl-coa [mitochondrion] ⇌ trans-2-methylbut-2-enoyl-coa [cytosol]. transport of 2-methylcrotonoyl-CoA into cytosol, encoded by Dbi.
- l-carnitine + trans-2-methylbut-2-enoyl-coa ⇌ CoA + tiglyl carnitine; (e)-2-methylbut-2-enoyl carnitin in the cytosol. production of tiglylcarnitine, encoded by Cpt1c or Cpt1a or Cpt1b.
- tiglyl carnitine; (e)-2-methylbut-2-enoyl carnitin [cytosol] → tiglyl carnitine; (e)-2-methylbut-2-enoyl carnitin [extracellular space]. transport of tiglyl carnitine into the extra cellular fluid, no gene assigned.
- (r)-3-hydroxybutanoyl-coa(4-) [mitochondrion] ⇌ (r)-3-hydroxybutanoyl-coa(4-) [cytosol]. transport of (R)-3-hydroxybutanoyl-CoA into cytosol, encoded by Dbi.
- l-carnitine + (r)-3-hydroxybutanoyl-coa(4-) ⇌ CoA + 3-hydroxy butyryl carnitine in the cytosol. production of 3-hydroxybytyryl carnitinec, encoded by Cpt1c or Cpt1a or Cpt1b.
- 3-hydroxy butyryl carnitine [cytosol] → 3-hydroxy butyryl carnitine [extracellular space]. transport of 3-hydroxy butyryl carnitine into extra cellular space, no gene assigned.
- l-carnitine + adipoyl-coa; 5-carboxypentanoyl-coa ⇌ CoA + adipoyl carnitine; 5-carboxypentanoyl carnitine in the peroxisome. production of adipoyl carnitine, encoded by Crot.
- adipoyl carnitine; 5-carboxypentanoyl carnitine [peroxisome] ⇌ adipoyl carnitine; 5-carboxypentanoyl carnitine [cytosol]. transport of adipoyl carnitine into cytosol, encoded by Slc25a20.
- l-carnitine + adipoyl-coa; 5-carboxypentanoyl-coa ⇌ CoA + adipoyl carnitine; 5-carboxypentanoyl carnitine in the cytosol. production of adipoylcarnitine, encoded by Cpt1c or Cpt1a or Cpt1b.
- h2o + adipoyl-coa; 5-carboxypentanoyl-coa → H+ + CoA + adipic acid; hexane-1,6-dioic acid in the peroxisome. thioesterification of adipoyl coA for release into cytosol, encoded by LOC100761464.
- adipic acid; hexane-1,6-dioic acid [peroxisome] ⇌ adipic acid; hexane-1,6-dioic acid [cytosol]. transport into cytosol (diffusion), no gene assigned.
- atp c10h12n5o13p3 + CoA + adipic acid; hexane-1,6-dioic acid → amp c10h12n5o7p + diphosphate + adipoyl-coa; 5-carboxypentanoyl-coa in the cytosol. activation of adipic acid for formation of adipoyl carnitine, no gene assigned.
- H+ [extracellular space] + d-alanyl-d-alanine [extracellular space] → H+ [cytosol] + d-alanyl-d-alanine [cytosol]. transport of Alanylalanine by the apical PEPT1 amino acid transporters across the brush border cells of the enterocytes of the intestine and renal cells, encoded by Slc15a1.
- h2o + d-alanyl-d-alanine → 2 l-alanine in the cytosol. Hydrolysis of Alanylalanine, encoded by Cndp1 or Cndp2.
- l-argininium(1+) [cytosol] + H+ [extracellular space] + l-alanine [extracellular space] → H+ [cytosol] + l-alanine [cytosol] + l-argininium(1+) [extracellular space]. transport of Alanine by y+LAT1 or y+LAT2 with co-transporter of h in small intestine and kidney, encoded by (Slc3a2 and Slc7a6) or (Slc3a2 and Slc7a7).
- l-carnitine + (s)-3-hydroxydecanoyl-coa ⇌ CoA + 3-hydroxydecanoylcarnitine in the cytosol. production of 3-OHdecanoylcarnitinec, encoded by Cpt1c or Cpt1a or Cpt1b.
- 3-hydroxydecanoylcarnitine [cytosol] → 3-hydroxydecanoylcarnitine [extracellular space]. transport of 3-hydroxydecanoyl carnitine into extra cellular space, no gene assigned.
- o acetylcarnitine c9h17no4 [peroxisome] ⇌ o acetylcarnitine c9h17no4 [cytosol]. transport of acetylcarnitine from peroxisomes to cytosol, encoded by Slc25a20.
- propanoyl-coa + l-carnitine ⇌ CoA + propionyl-carnitine in the cytosol. production of propionylcarnitine, encoded by Cpt1a or Cpt1b or Cpt1c.
- l-carnitine + butanoyl-coa ⇌ CoA + butyryl carnitine in the cytosol. production of butyrylcarnitine, encoded by Cpt1a or Cpt1b or Cpt1c.
- butyryl carnitine [cytosol] → butyryl carnitine [mitochondrion]. transport of bytyrylcarnitine into mitochondrial matrix, encoded by Slc25a20.
- l-carnitine + octenoyl coenzyme a ⇌ CoA + octanoyl carnitine in the cytosol. production of octanoylcarnitine, encoded by Cpt1c or Cpt1a or Cpt1b.
- 4,8 dimethylnonanoyl carnitine [peroxisome] → 4,8 dimethylnonanoyl carnitine [cytosol]. transport of dimethylnonanoylcarnitine from peroxisomes to cytosol, encoded by Slc25a20.
- l-argininium(1+) [cytosol] + H+ [extracellular space] + l-glutamine [extracellular space] → H+ [cytosol] + l-glutamine [cytosol] + l-argininium(1+) [extracellular space]. transport of Glutamine by y+LAT1 or y+LAT2 with co-transporter of h in small intestine and kidney, encoded by (Slc3a2 and Slc7a6) or (Slc3a2 and Slc7a7).
- glycylglycine c4h8n2o3 [extracellular space] → glycylglycine c4h8n2o3 [cytosol]. transport of Glycyl-glycine by the apical PEPT1 amino acid transporters across the brush border cells of the enterocytes of the intestine and renal cells, encoded by Slc15a1.
- h2o + glycylglycine c4h8n2o3 → 2 glycine in the cytosol. hydrolysis of glycylycine for uptake, encoded by Cndp1 or Cndp2.
- h2o + l-prolinylglycine ⇌ l-proline + glycine in the cytosol. hydrolysis of glycylproline in the small intestine for cellular uptake, encoded by Pepd.
- H+ [extracellular space] + glycylleucine [extracellular space] → H+ [cytosol] + glycylleucine [cytosol]. transport of Glycylleucine by the apical PEPT1 amino acid transporters across the brush border cells of the enterocytes of the intestine and renal cells, encoded by Slc15a1.
- h2o + glycylleucine → glycine + l-leucine in the cytosol. hydrolysis of Glycylleucine in the small intestine for cellular uptake (EC 3.4.11.2), encoded by Dpep1 or Cndp2.
- h2o + leucylleucine ⇌ 2 l-leucine in the cytosol. hydrolysis of Leucylleucine in the small intestine for cellular uptake (EC 3.4.13), encoded by Lap3.
- H+ [extracellular space] + glycylproline [extracellular space] → H+ [cytosol] + glycylproline [cytosol]. transport of Glycylproline by the apical PEPT1 amino acid transporters across the brush border cells of the enterocytes of the intestine and renal cells, encoded by Slc15a1.
- h2o + glycylproline → l-proline + glycine in the cytosol. hydrolysis of Prolylglycine in the small intestine for cellular uptake (EC 3.4.13.18), encoded by Pepd.
- H+ [extracellular space] + glycylsarcosine [extracellular space] → H+ [cytosol] + glycylsarcosine [cytosol]. Transport of Glycylsarcosine by the apical PEPT1 amino acid transporters across the brush border cells of the enterocytes of the intestine, renal cells and brain., encoded by Slc15a1.
- h2o + glycylsarcosine → glycine + sarcosine c3h7no2 in the cytosol. Hydrolysis of glycylsarcosine for uptake, encoded by Tpp1.
- (s)-3-hydroxydodecanoyl-coa [mitochondrion] ⇌ (s)-3-hydroxydodecanoyl-coa [cytosol]. transport of (S)-3-Hydroxydodecanoyl-CoA from mitochondria into the cytosol, encoded by Dbi.
- l-carnitine + (s)-3-hydroxydodecanoyl-coa ⇌ CoA + 3-hydroxydodecanoylcarnitine in the cytosol. production of 3-OHdodecanoylcarnitinec, encoded by Cpt1c or Cpt1a or Cpt1b.
- 3-hydroxydodecanoylcarnitine [cytosol] → 3-hydroxydodecanoylcarnitine [extracellular space]. transport of 3-hydroxydodecanoyl carnitine into extra cellular space, no gene assigned.
- 3-hydroxyhexadecanoylcoa [mitochondrion] ⇌ 3-hydroxyhexadecanoylcoa [cytosol]. transport of 3-hydroxyhexadecanoylcoa from mitochondria into the cytosol, encoded by Dbi.
- l-carnitine + 3-hydroxyhexadecanoylcoa ⇌ CoA + 3-hydroxyhexadecanoylcarnitine in the cytosol. production of 3-hydroxyhexadecanoylcarnitinec, encoded by Cpt1a or Cpt1b or Cpt1c.
- 3-hydroxyhexadecanoylcarnitine [cytosol] → 3-hydroxyhexadecanoylcarnitine [extracellular space]. transport of 3-hydroxyhexadecanoyl carnitine into extra cellular space, no gene assigned.
- l-argininium(1+) [cytosol] + sodium [extracellular space] + l-histidine [extracellular space] → l-histidine [cytosol] + sodium [cytosol] + l-argininium(1+) [extracellular space]. Transport of L-Histidine by y+LAT1 or y+LAT2 transporters in small intestine and kidney, encoded by (Slc3a2 and Slc7a6) or (Slc7a7 and Slc3a2).
- l-argininium(1+) [cytosol] + H+ [extracellular space] + l-histidine [extracellular space] → H+ [cytosol] + l-histidine [cytosol] + l-argininium(1+) [extracellular space]. Transport of Histidine by y+LAT1 or y+LAT2 with co-transporter of h in small intestine and kidney, encoded by (Slc3a2 and Slc7a6) or (Slc7a7 and Slc3a2).
- (s)-3-hydroxytetradecanoyl-coa [mitochondrion] ⇌ (s)-3-hydroxytetradecanoyl-coa [cytosol]. transport of (S)-3-Hydroxytetradecanoyl-CoA from mitochondria into the cytosol, encoded by Dbi.
- l-carnitine + (s)-3-hydroxytetradecanoyl-coa ⇌ CoA + 3-hydroxy-tetradecanoyl carnitine in the cytosol. production of 3-hydroxytetradecanoylcarnitine, encoded by Cpt1c or Cpt1a or Cpt1b.
- 3-hydroxy-tetradecanoyl carnitine [cytosol] → 3-hydroxy-tetradecanoyl carnitine [extracellular space]. transport of 3-hydroxy-tetradecanoyl carnitine into extra cellular space, no gene assigned.
- isovaleryl-coa [mitochondrion] → isovaleryl-coa [cytosol]. transport of Isovaleryl-CoA from mitochondria into cytosol, encoded by Dbi.
- l-carnitine + isovaleryl-coa ⇌ CoA + isovaleryl carnitine in the cytosol. production of isovalerylcarnitine, encoded by Cpt1c or Cpt1a or Cpt1b.
- isovaleryl carnitine [cytosol] → isovaleryl carnitine [extracellular space]. transport of isovaleryl carnitine into the extra cellular space, no gene assigned.
- H+ [extracellular space] + leucylleucine [extracellular space] → H+ [cytosol] + leucylleucine [cytosol]. transport of Leucylleucine by the apical PEPT1 amino acid transporters across the brush border cells of the enterocytes of the intestine and renal cells, encoded by Slc15a1.
- l-argininium(1+) [cytosol] + H+ [extracellular space] + l-leucine [extracellular space] → H+ [cytosol] + l-leucine [cytosol] + l-argininium(1+) [extracellular space]. transport of Leucine by y+LAT1 or y+LAT2 with co-transporter of h in small intestine and kidney, encoded by (Slc3a2 and Slc7a6) or (Slc3a2 and Slc7a7).
- atp c10h12n5o13p3 [cytosol] + CoA [cytosol] + Linoleic Acid [extracellular space] → amp c10h12n5o7p [cytosol] + diphosphate [cytosol] + linoleic coenzyme a [cytosol]. uptake of linoleic acid by the enterocytes, encoded by Slc27a4.
- H+ + malonyl coa c24h33n7o19p3s → co2 + acetyl-coa in the cytosol. Malonyl-CoA Decarboxylase cytoplasmic (EC 4.1.1.9), encoded by Mlycd.
- l-argininium(1+) [cytosol] + H+ [extracellular space] + l-methionine [extracellular space] → H+ [cytosol] + l-methionine [cytosol] + l-argininium(1+) [extracellular space]. transport of Methionine by y+LAT1 or y+LAT2 with co-transporter of h in small intestine and kidney, encoded by (Slc3a2 and Slc7a6) or (Slc3a2 and Slc7a7).
- 2 octadecenoate (n-c18:1) [cytosol] ⇌ 2 octadecenoate (n-c18:1) [endoplasmic reticulum]. Transport of octadecenoyl coA into the enterocytes, encoded by Fabp1 or Fabp2 or Fabp3 or Fabp4 or Fabp5 or Fabp6 or Fabp7.
- atp c10h12n5o13p3 [cytosol] + CoA [cytosol] + vaccenic acid [extracellular space] → amp c10h12n5o7p [cytosol] + diphosphate [cytosol] + cis-vaccenoyl CoA [cytosol]. uptake of vaccenic acid by cells, encoded by Slc27a1 or Slc27a2 or Slc27a3 or Slc27a4 or Slc27a5 or Slc27a6.
- atp c10h12n5o13p3 [cytosol] + CoA [cytosol] + octadecenoate (n-c18:1) [extracellular space] → amp c10h12n5o7p [cytosol] + diphosphate [cytosol] + octadecenoyl-coa (n-c18:1coa) [cytosol]. uptake of octadecenoate by the enterocytes, encoded by Slc27a4.
- atp c10h12n5o13p3 [cytosol] + CoA [cytosol] + hexadecanoate (n-c16:0) [extracellular space] → amp c10h12n5o7p [cytosol] + diphosphate [cytosol] + palmitoyl-coa (n-c16:0coa) [cytosol]. uptake of Hexadecanoate by the enterocytes (EC 6.2.1.3), encoded by Slc27a4.
- l-argininium(1+) [cytosol] + H+ [extracellular space] + l-phenylalanine [extracellular space] → H+ [cytosol] + l-phenylalanine [cytosol] + l-argininium(1+) [extracellular space]. transport of Phenylalanine by y+LAT1 or y+LAT2 with co-transporter of h in small intestine and kidney, encoded by (Slc3a2 and Slc7a6) or (Slc3a2 and Slc7a7).
- atp c10h12n5o13p3 [cytosol] + h2o [cytosol] + pristanoyl-coa; 2,6,10,14-tetramethylpentadecanoyl-coa [cytosol] → H+ [cytosol] + phosphate [cytosol] + adp c10h12n5o10p2 [cytosol] + pristanoyl-coa; 2,6,10,14-tetramethylpentadecanoyl-coa [peroxisome]. transport of pristanoylcoa from cytosol to peroxisomes., encoded by Abcd3 or Abcd4.
- H+ [extracellular space] + l-prolinylglycine [extracellular space] → H+ [cytosol] + l-prolinylglycine [cytosol]. transport of Prolylglycine by the apical PEPT1 amino acid transporters across the brush border cells of the enterocytes of the intestine and renal cells, encoded by Slc15a1.
- atp c10h12n5o13p3 [cytosol] + CoA [cytosol] + r total 2 position [extracellular space] → amp c10h12n5o7p [cytosol] + diphosphate [cytosol] + rtotal2coa c [cytosol]. uptake of Rtotal2 by enterocytes, encoded by Slc27a4.
- atp c10h12n5o13p3 [cytosol] + CoA [cytosol] + r total 3 position [extracellular space] → amp c10h12n5o7p [cytosol] + diphosphate [cytosol] + rtotal3coa c [cytosol]. uptake of Rtotal3 by enterocytes, encoded by Slc27a4.
- atp c10h12n5o13p3 [cytosol] + CoA [cytosol] + rtotal c [extracellular space] → amp c10h12n5o7p [cytosol] + diphosphate [cytosol] + rtotalcoa c [cytosol]. uptake of Rtotal by enterocytes, encoded by Slc27a4.
- rtotalcoa c [cytosol] ⇌ rtotalcoa [peroxisome]. Rtotalcoatx, no gene assigned.
- h2o + suberyl-coa; octadioyl-coa → H+ + CoA + suberic acid in the peroxisome. thioesterification of suberyl coa for release into cytosol, encoded by LOC100761464.
- suberic acid [peroxisome] ⇌ suberic acid [cytosol]. transport of suberic acid into cytosol (diffusion), no gene assigned.
- atp c10h12n5o13p3 + CoA + suberic acid → amp c10h12n5o7p + diphosphate + suberyl-coa; octadioyl-coa in the cytosol. activation of suberic acid for formation of suberyl carnitine, no gene assigned.
- suberyl-coa; octadioyl-coa + l-carnitine ⇌ CoA + suberyl carnitine; octanedioyl carnitine in the cytosol. production of suberylcarnitine, encoded by Cpt1c or Cpt1a or Cpt1b.
- suberyl carnitine; octanedioyl carnitine [peroxisome] ⇌ suberyl carnitine; octanedioyl carnitine [cytosol]. transport of suberyl carnitine into cytosol, encoded by Slc25a20.
- atp c10h12n5o13p3 [cytosol] + h2o [cytosol] + phytanoyl-coa(4-) [cytosol] → H+ [cytosol] + phosphate [cytosol] + adp c10h12n5o10p2 [cytosol] + phytanoyl-coa(4-) [peroxisome]. transport of phytanoylcoa from cytosol to peroxisomes., encoded by Abcd3.
- l-carnitine + sebacoyl coenzyme a ⇌ CoA + sebacoyl carnitine; decanedioyl carnitin in the peroxisome. production of sebacoyl carnitine, encoded by Crot.
- sebacoyl carnitine; decanedioyl carnitin [peroxisome] ⇌ sebacoyl carnitine; decanedioyl carnitin [cytosol]. transport of sebacoyl carnitine into cytosol, encoded by Slc25a20.
- l-carnitine + sebacoyl coenzyme a ⇌ CoA + sebacoyl carnitine; decanedioyl carnitin in the cytosol. production of sebacoylcarnitine, encoded by Cpt1c or Cpt1a or Cpt1b.
- h2o + sebacoyl coenzyme a → H+ + CoA + sebacicacid in the peroxisome. thioesterification of sebacoylcoa for release into cytosol, encoded by LOC100761464.
- sebacicacid [peroxisome] ⇌ sebacicacid [cytosol]. transport of sebacic acid into cytosol (diffusion), no gene assigned.
- atp c10h12n5o13p3 + CoA + sebacicacid → amp c10h12n5o7p + diphosphate + sebacoyl coenzyme a in the cytosol. activation of sebacic acidd, no gene assigned.
- l-carnitine + suberyl-coa; octadioyl-coa ⇌ CoA + suberyl carnitine; octanedioyl carnitine in the peroxisome. production of suberyl carnitine, encoded by Crot.
- l-carnitine + succinyl-coa ⇌ CoA + succinyl carnitine in the peroxisome. production of succinyl carnitine, encoded by Crot.
- succinyl carnitine [peroxisome] ⇌ succinyl carnitine [cytosol]. transport of succinyl carnitine into cytosol, encoded by Slc25a20.
- atp c10h12n5o13p3 [cytosol] + h2o [cytosol] + alpha-tocopherol [cytosol] → H+ [cytosol] + phosphate [cytosol] + adp c10h12n5o10p2 [cytosol] + alpha-tocopherol [extracellular space]. efflux of alpha-Tocopherol into the lyphatics in chylomicrons, encoded by Abca1.
Boundary reactions, cytosol, leaves the system: beta-tocopherol; 2-keto-3-deoxy-d-glycero-d-galactononic acid; phytosphingosine-1-phosphate; indole-5,6-quinone.
Boundary reactions, endoplasmic reticulum, leaves the system: ethanolamine phosphate c2h7no4p; xylalpha(1-3)glcbeta-ser53-egf-like domain of bovine factor ix(45-87); ({[(mannosyl),(phosphoethanolaminyl)]-dimannosyl},{phosphoethanolaminyl})-mannosyl-glucosaminyl-acylphosphatidylinositol-protein (m4b).
Boundary reactions, Golgi apparatus, leaves the system: (gal)1 (glcnac)1 (man)1 (ser/thr)1; (gal)2 (glcnac)2 (man)1 (ser/thr)1.
Boundary reactions, endoplasmic reticulum, both ways: protein-linked serine or threonine residue (o-glycosylation site).
Boundary reactions, extracellular space, both ways: 3-hydroxy tetradecenoyl-7-carnitine.
Boundary reactions, nucleus, leaves the system: ganglioside gm1.
Boundary reactions, lysosome, leaves the system: gd3.
Boundary reactions, mitochondrion, leaves the system: cob ii alamin c62h88con13o14p.

Genes: Slc52a3, Slc52a2, Slc27a2, Acsl1, Dbi, Crot, LOC100761464, Cndp1, Cndp2, Slc15a1, Slc3a2, Slc7a6, Slc7a7, Cpt1c, Cpt1a, Cpt1b, Slc25a20, Dpep1, Pepd, Tpp1, Lap3, Slc27a4, Mlycd, Fabp1, Fabp2, Fabp3, Fabp4, Fabp5, Fabp6, Fabp7, Slc27a1, Slc27a3, Slc27a5, Slc27a6, Abcd3, Abcd4, Abca1